A KEGG organism pathway
Organism: Photobacterium profundum (Prokaryotes > Bacteria > other Gammaproteobacteria > Photobacterium) (part 7 of 9)
The steps and any description are KEGG's general ones. This genome's genes are matched to them by orthology.

[Further reactions]
  Guanosine 3'-diphosphate 5'-triphosphate <=> Guanosine 3',5'-bis(diphosphate). Guanosine 3'-diphosphate 5'-triphosphate + H2O <=> Guanosine 3',5'-bis(diphosphate) + Orthophosphate (R03409, EC 3.6.1.11, 3.6.1.40). Catalysed by exopolyphosphatase / guanosine-5'-triphosphate,3'-diphosphate pyrophosphatase: PLU2764 (PBPRA0724), SF3852 (PBPRA3543).
  Guanosine 3',5'-bis(diphosphate) <=> GDP. Guanosine 3',5'-bis(diphosphate) + H2O <=> GDP + Diphosphate (R00336, EC 3.1.7.2). Catalysed by GTP diphosphokinase / guanosine-3',5'-bis(diphosphate) 3'-diphosphatase: C4475; guanosine-3',5'-bis(diphosphate) 3'-pyrophosphohydrolase: XAC1185 (PBPRB0909).
  GDP <=> GTP. GTP + Pyruvate <=> GDP + Phosphoenolpyruvate (R00430, EC 2.7.1.40). Catalysed by pyruvate kinase: Y1944, PYKA.
  GTP <=> 3',5'-Cyclic GMP. GTP <=> 3',5'-Cyclic GMP + Diphosphate (R00434, EC 4.6.1.1). Catalysed by adenylate cyclase, class 1: CYAA (PBPRA3526); adenylate cyclase, class 2: YPO1178 (PBPRB0776).
  GMP <=> Guanosine. ATP + Guanosine <=> ADP + GMP (R01228, EC 2.7.1.73). Catalysed by inosine kinase: YPO3095 (PBPRA1026), SF0422 (PBPRA1908).
  Guanine <=> GMP. GMP + Diphosphate <=> Guanine + 5-Phospho-alpha-D-ribose 1-diphosphate (R01229, EC 2.4.2.22, 2.4.2.8). Catalysed by hypoxanthine phosphoribosyltransferase: PBPRA1638, T0175 (PBPRA3180); xanthine phosphoribosyltransferase: PLU1241 (PBPRA0836).
  Xanthine <=> Xanthosine 5'-phosphate. Xanthosine 5'-phosphate + Diphosphate <=> Xanthine + 5-Phospho-alpha-D-ribose 1-diphosphate (R02142, EC 2.4.2.22, 2.4.2.8). Catalysed by hypoxanthine phosphoribosyltransferase: PBPRA1638, T0175; xanthine phosphoribosyltransferase: PLU1241.
  Xanthosine 5'-phosphate <=> Xanthosine. Xanthosine 5'-phosphate + H2O <=> Xanthosine + Orthophosphate (R02719, EC 3.1.3.5). Catalysed by 5'-nucleotidase: SO3317, PBPRB1892; 5'/3'-nucleotidase: PBPRA3074; 5'-nucleotidase / UDP-sugar diphosphatase: ECS0533.
  Xanthosine <=> Xanthine. Xanthosine + Orthophosphate <=> Xanthine + alpha-D-Ribose 1-phosphate (R02297, EC 2.4.2.1). Catalysed by purine-nucleoside phosphorylase: C5468, DEOD; purine/pyrimidine-nucleoside phosphorylase: Y0973.
  dGTP <=> dGMP. dGTP + H2O <=> dGMP + Diphosphate (R01855, EC 3.6.1.-). Catalysed by XTP/dITP diphosphohydrolase: S3149 (PBPRA3148).
  dGTP <=> Deoxyguanosine. dGTP + H2O <=> Deoxyguanosine + Triphosphate (R01856, EC 3.1.5.1). Catalysed by dGTPase: S0155 (PBPRA2536), PBPRA2628.
  Deoxyguanosine <=> dGMP. dGMP + H2O <=> Deoxyguanosine + Orthophosphate (R01968, EC 3.1.3.5, 3.1.3.89). Catalysed by 5'-nucleotidase: SO3317, PBPRB1892; 5'/3'-nucleotidase: PBPRA3074; 5'-deoxynucleotidase: SF2367 (PBPRA2627); 5'-nucleotidase / UDP-sugar diphosphatase: ECS0533.
  Deoxyguanosine <=> Guanine. Deoxyguanosine + Orthophosphate <=> Guanine + 2-Deoxy-D-ribose 1-phosphate (R01969, EC 2.4.2.1). Catalysed by purine-nucleoside phosphorylase: C5468, DEOD.
  GTP <=> dGTP. GTP + Formate <=> dGTP + CO2 + H2O (R11633, EC 1.1.98.6). Catalysed by ribonucleoside-triphosphate reductase (formate): S4514 (PBPRB0442).
  Dihydrofolate <=> Folate. Dihydrofolate + NAD+ <=> Folate + NADH + H+ (R02235, EC 1.5.1.3). Catalysed by dihydrofolate reductase: STM0087.
  Folate <=> Tetrahydrofolate. Tetrahydrofolate + 2 NAD+ <=> Folate + 2 NADH + 2 H+ (R00937, EC 1.5.1.3). Catalysed by dihydrofolate reductase: STM0087.
  Tetrahydrofolate <=> 10-Formyltetrahydrofolate. 10-Formyltetrahydrofolate + H2O <=> Formate + Tetrahydrofolate (R00944, EC 3.5.1.10). Catalysed by formyltetrahydrofolate deformylase: Z2008 (PBPRA1066), PURU-2 (PBPRA1448).
  Folinic acid <=> 5,10-Methenyltetrahydrofolate. ATP + Folinic acid + H+ <=> ADP + Orthophosphate + 5,10-Methenyltetrahydrofolate (R02301, EC 6.3.3.2). Catalysed by 5-formyltetrahydrofolate cyclo-ligase: STM3061 (PBPRA3121).
  Tetrahydrofolate <=> 10-Formyltetrahydrofolate. L-Methionyl-tRNA + 10-Formyltetrahydrofolate <=> Tetrahydrofolate + N-Formylmethionyl-tRNA (R03940, EC 2.1.2.9). Catalysed by methionyl-tRNA formyltransferase: PBPRA3580.
  Tetrahydrofolate <=> 5,10-Methenyltetrahydrofolate. 5'-Phosphoribosylglycinamide + 5,10-Methenyltetrahydrofolate + H2O <=> 5'-Phosphoribosyl-N-formylglycinamide + Tetrahydrofolate (R04326, EC 2.1.2.2). Catalysed by phosphoribosylglycinamide formyltransferase 1: S2693.
  Folate <=> Tetrahydrofolate. Tetrahydrofolate + 2 NADP+ <=> Folate + 2 NADPH + 2 H+ (R00940, EC 1.5.1.3). Catalysed by dihydrofolate reductase: STM0087.
  Dihydrofolate <=> Folate. Dihydrofolate + NADP+ <=> Folate + NADPH + H+ (R02236, EC 1.5.1.3). Catalysed by dihydrofolate reductase: STM0087.
  L-Methionine <=> Methanethiol. O-Acetyl-L-homoserine + Methanethiol <=> L-Methionine + Acetate (R00651, EC 2.5.1.49). Catalysed by O-acetylhomoserine (thiol)-lyase: CV1934 (PBPRB1415).
  Thiosulfate <=> Sulfite. Thiosulfate + Cyanide ion <=> Sulfite + Thiocyanate (R01931, EC 2.8.1.1). Catalysed by thiosulfate/3-mercaptopyruvate sulfurtransferase: SMC01172; thiosulfate sulfurtransferase: GLPE (PBPRA0156); thiosulfate sulfurtransferase: SO3105 (PBPRA0382).
  Sulfate <=> Adenylyl sulfate. ADP + Sulfate <=> Orthophosphate + Adenylyl sulfate (R00530, EC 2.7.7.5). Catalysed by sulfate adenylyltransferase (ADP) / ATP adenylyltransferase: SLL0509 (PBPRA1434).
  Adenylyl sulfate <=> P1,P4-Bis(5'-adenosyl)tetraphosphate. Adenylyl sulfate + ATP <=> Sulfate + P1,P4-Bis(5'-adenosyl)tetraphosphate (R01618, EC 2.7.7.53). Catalysed by sulfate adenylyltransferase (ADP) / ATP adenylyltransferase: SLL0509.
  P1,P4-Bis(5'-adenosyl)tetraphosphate <=> ADP. P1,P4-Bis(5'-adenosyl)tetraphosphate + H2O <=> 2 ADP (R00125, EC 3.6.1.41). Catalysed by bis(5'-nucleosyl)-tetraphosphatase (symmetrical): S0048 (PBPRA0400).
  AMP <=> Adenine. AMP + H2O <=> Adenine + D-Ribose 5-phosphate (R00182, EC 3.2.2.4). Catalysed by pyrimidine/purine-5'-nucleotide nucleosidase: STY3108 (PBPRA2985).
  Adenosine <=> Adenine. Adenosine + Orthophosphate <=> Adenine + alpha-D-Ribose 1-phosphate (R01561, EC 2.4.2.1). Catalysed by purine-nucleoside phosphorylase: C5468, DEOD; purine-nucleoside/S-methyl-5'-thioadenosine phosphorylase / adenosine deaminase: C3115; purine/pyrimidine-nucleoside phosphorylase: Y0973.
  AMP <=> Adenine. AMP + Diphosphate <=> Adenine + 5-Phospho-alpha-D-ribose 1-diphosphate (R00190, EC 2.4.2.7). Catalysed by adenine phosphoribosyltransferase: S0421 (PBPRA1016).
  P1,P4-Bis(5'-adenosyl)tetraphosphate <=> ADP. ADP + ATP <=> Orthophosphate + P1,P4-Bis(5'-adenosyl)tetraphosphate (R00126, EC 2.7.7.53). Catalysed by sulfate adenylyltransferase (ADP) / ATP adenylyltransferase: SLL0509.
  ATP <=> AMP. ATP + H2O <=> AMP + Diphosphate (R00087, EC 3.6.1.9). Catalysed by nucleoside triphosphate diphosphatase: STY3083.
  ATP <=> 3',5'-Cyclic AMP. ATP <=> 3',5'-Cyclic AMP + Diphosphate (R00089, EC 4.6.1.1). Catalysed by adenylate cyclase, class 1: CYAA; adenylate cyclase, class 2: YPO1178.
  3',5'-Cyclic AMP <=> AMP. 3',5'-Cyclic AMP + H2O <=> AMP (R00191, EC 3.1.4.53). Catalysed by 3',5'-cyclic-AMP phosphodiesterase: PLU3952 (PBPRA0453), PBPRA1658.
  dATP <=> dADP. dATP + Pyruvate <=> dADP + Phosphoenolpyruvate (R01138, EC 2.7.1.40). Catalysed by pyruvate kinase: Y1944, PYKA.
  dADP <=> dAMP. ATP + dAMP <=> ADP + dADP (R01547, EC 2.7.4.3). Catalysed by adenylate kinase: S0426.
  dAMP <=> Deoxyadenosine. dAMP + H2O <=> Deoxyadenosine + Orthophosphate (R02088, EC 3.1.3.5, 3.1.3.89). Catalysed by 5'-nucleotidase: SO3317, PBPRB1892; 5'/3'-nucleotidase: PBPRA3074; 5'-deoxynucleotidase: SF2367; 5'-nucleotidase / UDP-sugar diphosphatase: ECS0533.
  Deoxyadenosine <=> Deoxyinosine. Deoxyadenosine + H2O <=> Deoxyinosine + Ammonia (R02556, EC 3.5.4.4). Catalysed by adenosine deaminase: PBPRA3496.
  Deoxyadenosine <=> Adenine. Deoxyadenosine + Orthophosphate <=> Adenine + 2-Deoxy-D-ribose 1-phosphate (R02557, EC 2.4.2.1). Catalysed by purine-nucleoside phosphorylase: C5468, DEOD.
  ATP <=> dATP. ATP + Formate <=> dATP + CO2 + H2O (R11634, EC 1.1.98.6). Catalysed by ribonucleoside-triphosphate reductase (formate): S4514.
  Dimethyl sulfide <=> Dimethyl sulfoxide. Dimethyl sulfide + Menaquinone + H2O <=> Dimethyl sulfoxide + Menaquinol (R09501, EC 1.8.5.3). Catalysed by anaerobic dimethyl sulfoxide reductase subunit A: Y0864 (PBPRB0330); anaerobic dimethyl sulfoxide reductase subunit C: YNFH (PBPRB0329).
  L-Methionine <=> L-Methionine S-oxide. L-Methionine + Thioredoxin disulfide + H2O <=> L-Methionine S-oxide + Thioredoxin (R02025, EC 1.8.4.14). Catalysed by L-methionine (R)-S-oxide reductase: Z2879 (PBPRA1923).
  Cob(I)yrinate a,c diamide <=> Adenosyl cobyrinate a,c diamide. Cob(I)yrinate a,c diamide + ATP <=> Adenosyl cobyrinate a,c diamide + Triphosphate (R05220, EC 2.5.1.17). Catalysed by cob(I)alamin adenosyltransferase: SO1039.
  1-(5'-Phosphoribosyl)-5-amino-4-imidazolecarboxamide <=> 5-Amino-4-imidazolecarboxyamide. 1-(5'-Phosphoribosyl)-5-amino-4-imidazolecarboxamide + Diphosphate <=> 5-Amino-4-imidazolecarboxyamide + 5-Phospho-alpha-D-ribose 1-diphosphate (R04378, EC 2.4.2.7). Catalysed by adenine phosphoribosyltransferase: S0421.
  IMP <=> Inosine. ATP + Inosine <=> ADP + IMP (R01131, EC 2.7.1.73). Catalysed by inosine kinase: YPO3095, SF0422.
  Hypoxanthine <=> Adenine. Adenine + H2O <=> Hypoxanthine + Ammonia (R01244, EC 3.5.4.2). Catalysed by adenine deaminase: SAV5577 (PBPRB1184), SAV5577 (PBPRB1379).
  Hypoxanthine <=> Deoxyinosine. Deoxyinosine + Orthophosphate <=> Hypoxanthine + 2-Deoxy-D-ribose 1-phosphate (R02748, EC 2.4.2.1). Catalysed by purine-nucleoside phosphorylase: C5468, DEOD.
  IMP <=> Hypoxanthine. IMP + Diphosphate <=> Hypoxanthine + 5-Phospho-alpha-D-ribose 1-diphosphate (R01132, EC 2.4.2.8). Catalysed by hypoxanthine phosphoribosyltransferase: PBPRA1638, T0175.
  IMP <=> GMP. IMP + Ammonia + NADP+ <=> GMP + NADPH + H+ (R01134, EC 1.7.1.7). Catalysed by GMP reductase: S0103 (PBPRB1716).
  Dimethylallyl diphosphate <=> tRNA containing 6-isopentenyladenosine. Dimethylallyl diphosphate + tRNA adenine <=> Diphosphate + tRNA containing 6-isopentenyladenosine (R01122, EC 2.5.1.75). Catalysed by tRNA dimethylallyltransferase: VV3072 (PBPRA3351).
  3-Methyl-2-oxobutanoic acid <=> L-Valine. L-Valine + Pyruvate <=> 3-Methyl-2-oxobutanoic acid + L-Alanine (R01215, EC 2.6.1.66). Catalysed by valine--pyruvate aminotransferase: Z4997 (PBPRA0054); alanine-synthesizing transaminase: AAT.
  3-Methyl-2-oxobutanoic acid <=> [Dihydrolipoyllysine-residue (2-methylpropanoyl)transferase] S-(2-methylpropanoyl)dihydrolipoyllysine. 3-Methyl-2-oxobutanoic acid + Enzyme N6-(lipoyl)lysine <=> [Dihydrolipoyllysine-residue (2-methylpropanoyl)transferase] S-(2-methylpropanoyl)dihydrolipoyllysine + CO2 (R01701, EC 1.2.4.4). Catalysed by 2-oxoisovalerate dehydrogenase E1 component subunit alpha: PBPRB1094; 2-oxoisovalerate dehydrogenase E1 component subunit beta: EF1354.
  2-Oxobutanoate <=> Propanoyl-CoA. 2-Oxobutanoate + CoA <=> Propanoyl-CoA + Formate (R06987, EC 2.3.1.54). Catalysed by formate C-acetyltransferase: YPO1383.
  2-Oxobutanoate <=> 2-(alpha-Hydroxypropyl)thiamine diphosphate. 2-Oxobutanoate + Thiamin diphosphate <=> 2-(alpha-Hydroxypropyl)thiamine diphosphate + CO2 (R10996, EC 1.2.4.4). Catalysed by 2-oxoisovalerate dehydrogenase E1 component subunit alpha: PBPRB1094; 2-oxoisovalerate dehydrogenase E1 component subunit beta: EF1354.
  2-(alpha-Hydroxypropyl)thiamine diphosphate <=> Enzyme N6-(S-propyldihydrolipoyl)lysine. 2-(alpha-Hydroxypropyl)thiamine diphosphate + Enzyme N6-(lipoyl)lysine <=> Enzyme N6-(S-propyldihydrolipoyl)lysine + Thiamin diphosphate (R10997, EC 1.2.4.4). Catalysed by 2-oxoisovalerate dehydrogenase E1 component subunit alpha: PBPRB1094; 2-oxoisovalerate dehydrogenase E1 component subunit beta: EF1354.
  (S)-3-Methyl-2-oxopentanoic acid <=> [Dihydrolipoyllysine-residue (2-methylpropanoyl)transferase] S-(2-methylbutanoyl)dihydrolipoyllysine. (S)-3-Methyl-2-oxopentanoic acid + Enzyme N6-(lipoyl)lysine <=> [Dihydrolipoyllysine-residue (2-methylpropanoyl)transferase] S-(2-methylbutanoyl)dihydrolipoyllysine + CO2 (R04225, EC 1.2.4.4). Catalysed by 2-oxoisovalerate dehydrogenase E1 component subunit alpha: PBPRB1094; 2-oxoisovalerate dehydrogenase E1 component subunit beta: EF1354.
  (S)-2-Methylbutanoyl-CoA <=> [Dihydrolipoyllysine-residue (2-methylpropanoyl)transferase] S-(2-methylbutanoyl)dihydrolipoyllysine. (S)-2-Methylbutanoyl-CoA + Enzyme N6-(dihydrolipoyl)lysine <=> CoA + [Dihydrolipoyllysine-residue (2-methylpropanoyl)transferase] S-(2-methylbutanoyl)dihydrolipoyllysine (R03174, EC 2.3.1.168). Catalysed by 2-oxoisovalerate dehydrogenase E2 component (dihydrolipoyl transacylase): RS04200.
  alpha-D-Glucose <=> D-Fructose (R00878, EC 5.3.1.5). Catalysed by xylose isomerase: PLU2275 (PBPRA0457).
  D-Fructose <=> D-Fructose 6-phosphate. ATP + D-Fructose <=> ADP + D-Fructose 6-phosphate (R00760, EC 2.7.1.4). Catalysed by fructokinase: T2471 (PBPRB1155).
  D-Fructose 1-phosphate <=> Glycerone phosphate. D-Fructose 1-phosphate <=> Glycerone phosphate + D-Glyceraldehyde (R02568, EC 4.1.2.13). Catalysed by fructose-bisphosphate aldolase, class II: PLU0957, BA2516.
  D-Fructose 1-phosphate <=> D-Fructose 1,6-bisphosphate. ATP + D-Fructose 1-phosphate <=> ADP + D-Fructose 1,6-bisphosphate (R13203, EC 2.7.1.56). Catalysed by 1-phosphofructokinase: Y2886 (PBPRA1574).
  D-Fructose <=> D-Fructose 1-phosphate. Protein N(pi)-phospho-L-histidine + D-Fructose <=> Protein histidine + D-Fructose 1-phosphate (R03232, EC 2.7.1.202). Catalysed by fructose PTS system EIIB component: SAV2641 (PBPRA2719); fructose PTS system EIIBC or EIIC component: SF2252 (PBPRA1575).
  alpha-D-Glucose <=> beta-D-Glucose (R01602, EC 5.1.3.3). Catalysed by aldose 1-epimerase: GALM.
  alpha-D-Glucose <=> Dextrin. Dextrin + H2O <=> D-Glucose + Dextrin (R01791, EC 3.2.1.10). Catalysed by oligo-1,6-glucosidase: DEXA (PBPRB0410).
  alpha-D-Glucose 6-phosphate <=> alpha-D-Glucose. Protein N(pi)-phospho-L-histidine + D-Glucose <=> Protein histidine + alpha-D-Glucose 6-phosphate (R02738, EC 2.7.1.199). Catalysed by sugar PTS system EIIA component: PLU1392 (PBPRA0861); glucose PTS system EIICB or EIICBA component: SF1105 (PBPRA1203), Y1767 (PBPRA1760), CV0979 (PBPRB1584).
  CTP <=> CMP. CTP + H2O <=> CMP + Diphosphate (R00515, EC 3.6.1.9, 3.6.1.-). Catalysed by nucleoside triphosphate diphosphatase: STY3083; nucleoside triphosphate pyrophosphatase: S3503 (PBPRA3267).
  CMP <=> Cytosine. CMP + H2O <=> Cytosine + D-Ribose 5-phosphate (R00510, EC 3.2.2.10). Catalysed by pyrimidine/purine-5'-nucleotide nucleosidase: STY3108.
  CMP <=> Cytidine. CMP + H2O <=> Cytidine + Orthophosphate (R00511, EC 3.1.3.5, 3.1.3.-). Catalysed by 5'-nucleotidase: SO3317, PBPRB1892; 5'/3'-nucleotidase: PBPRA3074; pyrimidine 5'-nucleotidase: YJJG (PBPRB1462); 5'-nucleotidase / UDP-sugar diphosphatase: ECS0533.
  Cytidine <=> Uridine. Cytidine + H2O <=> Uridine + Ammonia (R01878, EC 3.5.4.5). Catalysed by cytidine deaminase: STM2183 (PBPRA1689).
  Uridine <=> Uracil. Uridine + H2O <=> Uracil + D-Ribose (R01080, EC 3.2.2.3, 3.2.2.8). Catalysed by pyrimidine-specific ribonucleoside hydrolase: STY0706 (PBPRA2062).
  Uracil <=> Cytosine. Cytosine + H2O <=> Uracil + Ammonia (R00974, EC 3.5.4.1). Catalysed by cytosine/creatinine deaminase: Y3946 (PBPRB1375).
  Cytidine <=> Cytosine. Cytidine + H2O <=> Cytosine + D-Ribose (R02137, EC 3.2.2.8). Catalysed by pyrimidine-specific ribonucleoside hydrolase: STY0706.
  Cytidine <=> Cytosine. Cytidine + Orthophosphate <=> Cytosine + alpha-D-Ribose 1-phosphate (R02296, EC 2.4.2.2). Catalysed by purine/pyrimidine-nucleoside phosphorylase: Y0973.
  CMP <=> Cytidine. ATP + Cytidine <=> ADP + CMP (R00513, EC 2.7.1.48). Catalysed by uridine kinase: UDK (PBPRA1170).
  CMP <=> Cytidine. UTP + Cytidine <=> UDP + CMP (R00516). Catalysed by uridine kinase: UDK.
  CMP <=> Cytidine. GTP + Cytidine <=> GDP + CMP (R00517, EC 2.7.1.48). Catalysed by uridine kinase: UDK.
  CMP <=> Cytidine. dATP + Cytidine <=> dADP + CMP (R01548). Catalysed by uridine kinase: UDK.
  CMP <=> Cytidine. dGTP + Cytidine <=> dGDP + CMP (R02091). Catalysed by uridine kinase: UDK.
  CMP <=> Cytidine. dCTP + Cytidine <=> dCDP + CMP (R02371). Catalysed by uridine kinase: UDK.
  CMP <=> Cytidine. dUTP + Cytidine <=> dUDP + CMP (R02372). Catalysed by uridine kinase: UDK.
  CDP <=> CMP. ATP + CMP <=> ADP + CDP (R00512, EC 2.7.4.25). Catalysed by CMP/dCMP kinase: MSSA (PBPRA2451).
  dUDP <=> dUMP. ATP + dUMP <=> ADP + dUDP (R02098, EC 2.7.4.9). Catalysed by dTMP kinase: HD1933.
  dUMP <=> dCMP. dCMP + H2O <=> dUMP + Ammonia (R01663, EC 3.5.4.12). Catalysed by dCMP deaminase: EBIG6842 (PBPRB1018).
  dUTP <=> UTP. UTP + Formate <=> dUTP + CO2 + H2O (R11635, EC 1.1.98.6). Catalysed by ribonucleoside-triphosphate reductase (formate): S4514.
  CTP <=> dCTP. CTP + Formate <=> dCTP + CO2 + H2O (R11636, EC 1.1.98.6). Catalysed by ribonucleoside-triphosphate reductase (formate): S4514.
  Glutaconyl-1-CoA <=> Crotonoyl-CoA. Glutaconyl-1-CoA <=> Crotonoyl-CoA + CO2 (R03028, EC 1.3.8.6, 7.2.4.5). Catalysed by carboxybiotin decarboxylase: T3266.
  L-Serine <=> D-Serine (R00589, EC 5.1.1.10). Catalysed by amino-acid racemase: ALR.
  D-Serine <=> Pyruvate. D-Serine <=> Pyruvate + Ammonia (R00221, EC 4.3.1.18). Catalysed by D-serine dehydratase: S2570 (PBPRB1408).
  L-Serine <=> Dehydroalanine. L-Serine <=> Dehydroalanine + H2O (R00590, EC 4.3.1.17). Catalysed by L-serine dehydratase: T1051, VV12260.
  L-Serine <=> 5,10-Methylenetetrahydromethanopterin. L-Serine + 5,6,7,8-Tetrahydromethanopterin <=> 5,10-Methylenetetrahydromethanopterin + Glycine + H2O (R09099, EC 2.1.2.1). Catalysed by glycine hydroxymethyltransferase: GLYA, VVA0693.
  D-Glycerate <=> 2-Hydroxy-3-oxopropanoate. D-Glycerate + NAD+ <=> 2-Hydroxy-3-oxopropanoate + NADH + H+ (R01745, EC 1.1.1.60). Catalysed by 2-hydroxy-3-oxopropionate reductase: STY3430 (PBPRA2273).
  D-Glycerate <=> 2-Hydroxy-3-oxopropanoate. D-Glycerate + NADP+ <=> 2-Hydroxy-3-oxopropanoate + NADPH + H+ (R01747, EC 1.1.1.60). Catalysed by 2-hydroxy-3-oxopropionate reductase: STY3430.
  Chitin <=> N-Acetyl-D-glucosamine. Chitin + H2O <=> N-Acetyl-D-glucosamine + Chitin (R01206, EC 3.2.1.14). Catalysed by chitinase: CHID (PBPRA2198), PBPRB0541.
  Chitin <=> Chitobiose. Chitin + H2O <=> Chitobiose + Chitin (R02334, EC 3.2.1.14). Catalysed by chitinase: CHID, PBPRB0541.
  Chitobiose <=> N-Acetyl-D-glucosamine. Chitobiose + H2O <=> 2 N-Acetyl-D-glucosamine (R00022, EC 3.2.1.52). Catalysed by beta-N-acetylhexosaminidase: S1191 (PBPRB0828); hexosaminidase: CHB, PLU1324, VV20591.
  Chitobiose <=> N-Acetyl-alpha-D-glucosamine 1-phosphate. Chitobiose + Orthophosphate <=> N-Acetyl-D-glucosamine + N-Acetyl-alpha-D-glucosamine 1-phosphate (R09942, EC 2.4.1.280). Catalysed by N,N'-diacetylchitobiose phosphorylase: CEPA (PBPRA0517).
  Uroporphyrinogen I <=> Coproporphyrinogen I. Uroporphyrinogen I <=> Coproporphyrinogen I + 4 CO2 (R04972, EC 4.1.1.37). Catalysed by uroporphyrinogen decarboxylase: S3666.
  Heme <=> Heme O. Heme + H2O + trans,trans-Farnesyl diphosphate <=> Heme O + Diphosphate (R07411, EC 2.5.1.141). Catalysed by heme o synthase: XAC3879 (PBPRA0174).
  Heme O <=> Heme A. Heme O + H2O + 2 Acceptor <=> Heme A + 2 Reduced acceptor (R07412, EC 1.17.99.9). Catalysed by heme a synthase: RSC0371 (PBPRA0173).
  Hydroxyproline <=> L-1-Pyrroline-3-hydroxy-5-carboxylate. Hydroxyproline + NAD+ <=> L-1-Pyrroline-3-hydroxy-5-carboxylate + NADH + H+ (R03291, EC 1.5.1.2). Catalysed by pyrroline-5-carboxylate reductase: SO3354.
  Hydroxyproline <=> L-1-Pyrroline-3-hydroxy-5-carboxylate. Hydroxyproline + NADP+ <=> L-1-Pyrroline-3-hydroxy-5-carboxylate + NADPH + H+ (R03293, EC 1.5.1.2). Catalysed by pyrroline-5-carboxylate reductase: SO3354.
  alpha-D-Ribose 1-phosphate <=> D-Ribose 5-phosphate (R01057, EC 5.4.2.2, 5.4.2.7). Catalysed by phosphoglucomutase: S0616; phosphopentomutase: PBPRA0632, YHFW (PBPRA2782).
  UMP <=> UTP. UTP + H2O <=> UMP + Diphosphate (R00662, EC 3.6.1.9, 3.6.1.-). Catalysed by nucleoside triphosphate diphosphatase: STY3083; nucleoside triphosphate pyrophosphatase: S3503; UTP pyrophosphatase: STM3221 (PBPRB0636).
  UMP <=> Uridine. UMP + H2O <=> Uridine + Orthophosphate (R00963, EC 3.1.3.5, 3.1.3.-). Catalysed by 5'-nucleotidase: SO3317, PBPRB1892; 5'/3'-nucleotidase: PBPRA3074; pyrimidine 5'-nucleotidase: YJJG; 5'-nucleotidase / UDP-sugar diphosphatase: ECS0533.
  UMP <=> Uracil. UMP + Diphosphate <=> Uracil + 5-Phospho-alpha-D-ribose 1-diphosphate (R00966, EC 2.4.2.9). Catalysed by uracil phosphoribosyltransferase: PLU2759 (PBPRA2909).
  UMP <=> Uridine. UTP + Uridine <=> UDP + UMP (R00967). Catalysed by uridine kinase: UDK.
  UMP <=> Uridine. GTP + Uridine <=> GDP + UMP (R00968, EC 2.7.1.48). Catalysed by uridine kinase: UDK.
  UMP <=> Uridine. ITP + Uridine <=> IDP + UMP (R00970). Catalysed by uridine kinase: UDK.
  UMP <=> Uridine. dGTP + Uridine <=> dGDP + UMP (R01880). Catalysed by uridine kinase: UDK.
  UMP <=> Uridine. dTTP + Uridine <=> dTDP + UMP (R02097). Catalysed by uridine kinase: UDK.
  UMP <=> Uridine. dCTP + Uridine <=> dCDP + UMP (R02327). Catalysed by uridine kinase: UDK.
  UMP <=> Uridine. dUTP + Uridine <=> dUDP + UMP (R02332). Catalysed by uridine kinase: UDK.
  UMP <=> Uracil. UMP + H2O <=> Uracil + D-Ribose 5-phosphate (R12955, EC 3.2.2.10). Catalysed by pyrimidine/purine-5'-nucleotide nucleosidase: STY3108.
  Riboflavin <=> FMN. FMN + H2O <=> Riboflavin + Orthophosphate (R00548, EC 3.1.3.102). Catalysed by FMN hydrolase / 5-amino-6-(5-phospho-D-ribitylamino)uracil phosphatase: STM3950.
  Thiamin diphosphate <=> Thiamin monophosphate. Thiamin diphosphate + H2O <=> Thiamin monophosphate + Orthophosphate (R00615, EC 3.6.1.-). Catalysed by ribosome biogenesis GTPase / thiamine phosphate phosphatase: BC2005, VV3077.
  Thiamin diphosphate <=> Thiamin triphosphate. Thiamin diphosphate + ADP <=> Thiamin triphosphate + AMP (R11319, EC 2.7.4.3). Catalysed by adenylate kinase: S0426.
  Inositol 1-phosphate <=> myo-Inositol. Inositol 1-phosphate + H2O <=> myo-Inositol + Orthophosphate (R01185, EC 3.1.3.25). Catalysed by myo-inositol-1(or 4)-monophosphatase: SUHB.
  myo-Inositol <=> 2,4,6/3,5-Pentahydroxycyclohexanone. myo-Inositol + NAD+ <=> 2,4,6/3,5-Pentahydroxycyclohexanone + NADH + H+ (R01183, EC 1.1.1.18). Catalysed by myo-inositol 2-dehydrogenase / D-chiro-inositol 1-dehydrogenase: AGR_L_16 (PBPRB0470).
  2,4,6/3,5-Pentahydroxycyclohexanone <=> 3D-3,5/4-Trihydroxycyclohexane-1,2-dione. 2,4,6/3,5-Pentahydroxycyclohexanone <=> 3D-3,5/4-Trihydroxycyclohexane-1,2-dione + H2O (R02782, EC 4.2.1.44). Catalysed by inosose dehydratase: CTC00512 (PBPRB0461), BRA0715 (PBPRB0477).
  3D-3,5/4-Trihydroxycyclohexane-1,2-dione <=> 5-Deoxy-D-glucuronate. 3D-3,5/4-Trihydroxycyclohexane-1,2-dione + H2O <=> 5-Deoxy-D-glucuronate (R08603, EC 3.7.1.22). Catalysed by 3D-(3,5/4)-trihydroxycyclohexane-1,2-dione acylhydrolase (decyclizing): RS02747 (PBPRB0462), AGR_L_71 (PBPRB0476).
  5-Deoxy-D-glucuronate <=> 2-Deoxy-5-keto-D-gluconic acid (R08503, EC 5.3.1.30). Catalysed by 5-deoxy-glucuronate isomerase: PBPRB0465, ATU4509 (PBPRB0469).
  Menaquinone <=> Menaquinol. Menaquinone + H+ + NADH <=> Menaquinol + NAD+ (R02964, EC 1.6.5.2). Catalysed by NAD(P)H dehydrogenase (quinone): SMA1168 (PBPRA1975); NAD(P)H dehydrogenase (quinone): RS05245 (PBPRA2904).
  2-Polyprenyl-6-methoxyphenol <=> 2-Polyprenyl-6-methoxy-1,4-benzoquinone. 2-Polyprenyl-6-methoxyphenol + Oxygen <=> 2-Polyprenyl-6-methoxy-1,4-benzoquinone + H2O (R08773, EC 1.14.13.-). Catalysed by 2-octaprenyl-6-methoxyphenol hydroxylase: Z4244.
  2-Polyprenyl-6-methoxy-1,4-benzoquinone <=> 2-Polyprenyl-3-methyl-6-methoxy-1,4-benzoquinone. 2-Polyprenyl-6-methoxy-1,4-benzoquinone + S-Adenosyl-L-methionine <=> 2-Polyprenyl-3-methyl-6-methoxy-1,4-benzoquinone + S-Adenosyl-L-homocysteine (R08774). Catalysed by demethylmenaquinone methyltransferase / 2-methoxy-6-polyprenyl-1,4-benzoquinol methylase: UBIE.
  2-Polyprenyl-3-methyl-6-methoxy-1,4-benzoquinone <=> 2-Polyprenyl-3-methyl-5-hydroxy-6-methoxy-1,4-benzoquinone. 2-Polyprenyl-3-methyl-6-methoxy-1,4-benzoquinone + Reduced acceptor + Oxygen <=> 2-Polyprenyl-3-methyl-5-hydroxy-6-methoxy-1,4-benzoquinone + Acceptor + H2O (R08775, EC 1.14.13.-). Catalysed by 3-demethoxyubiquinol 3-hydroxylase: STY0717.
  Links Ubiquinol and Ubiquinone. 2 Ubiquinol + Oxygen + 4 H+ <=> 2 Ubiquinone + 2 H2O + 4 H+ (R11325, EC 7.1.1.7). Catalysed by cytochrome bd ubiquinol oxidase subunit I: ECS0768 (PBPRA2558); cytochrome bd ubiquinol oxidase subunit II: SF0563 (PBPRA2557).
  L-Aspartate 4-semialdehyde <=> Carboxynorspermidine. 1,3-Diaminopropane + L-Aspartate 4-semialdehyde + NADPH + H+ <=> Carboxynorspermidine + H2O + NADP+ (R09080, EC 1.5.1.43). Catalysed by carboxynorspermidine synthase: RB1550 (PBPRA2229).
  Carboxynorspermidine <=> Norspermidine. Carboxynorspermidine <=> Norspermidine + CO2 (R09082, EC 4.1.1.96). Catalysed by carboxynorspermidine decarboxylase: BP0731 (PBPRA2228).
  meso-2,6-Diaminoheptanedioate <=> UDP-N-acetylmuramoyl-L-alanyl-gamma-D-glutamyl-meso-2,6-diaminopimelate. ATP + UDP-N-acetylmuramoyl-L-alanyl-D-glutamate + meso-2,6-Diaminoheptanedioate <=> ADP + Orthophosphate + UDP-N-acetylmuramoyl-L-alanyl-gamma-D-glutamyl-meso-2,6-diaminopimelate (R02788, EC 6.3.2.13). Catalysed by UDP-N-acetylmuramoyl-L-alanyl-D-glutamate--2,6-diaminopimelate ligase: S0084 (PBPRA3220).
  UDP-N-acetylmuramoyl-L-alanyl-gamma-D-glutamyl-meso-2,6-diaminopimelate <=> UDP-N-acetylmuramoyl-L-alanyl-D-glutamyl-6-carboxy-L-lysyl-D-alanyl-D-alanine. ATP + UDP-N-acetylmuramoyl-L-alanyl-gamma-D-glutamyl-meso-2,6-diaminopimelate + D-Alanyl-D-alanine <=> ADP + Orthophosphate + UDP-N-acetylmuramoyl-L-alanyl-D-glutamyl-6-carboxy-L-lysyl-D-alanyl-D-alanine (R04617, EC 6.3.2.10). Catalysed by UDP-N-acetylmuramoyl-tripeptide--D-alanyl-D-alanine ligase: STY0144 (PBPRA3219).
  UDP-N-acetylmuramoyl-L-alanyl-D-glutamyl-6-carboxy-L-lysyl-D-alanyl-D-alanine <=> Undecaprenyl-diphospho-N-acetylmuramoyl-L-alanyl-D-glutamyl-meso-2,6-diaminopimeloyl-D-alanyl-D-alanine. UDP-N-acetylmuramoyl-L-alanyl-D-glutamyl-6-carboxy-L-lysyl-D-alanyl-D-alanine + di-trans,poly-cis-Undecaprenyl phosphate <=> UMP + Undecaprenyl-diphospho-N-acetylmuramoyl-L-alanyl-D-glutamyl-meso-2,6-diaminopimeloyl-D-alanyl-D-alanine (R05630, EC 2.7.8.13). Catalysed by phospho-N-acetylmuramoyl-pentapeptide-transferase: MRAY (PBPRA3218).
  Undecaprenyl-diphospho-N-acetylmuramoyl-L-alanyl-D-glutamyl-meso-2,6-diaminopimeloyl-D-alanyl-D-alanine <=> Undecaprenyl-diphospho-N-acetylmuramoyl-(N-acetylglucosamine)-L-alanyl-D-glutamyl-meso-2,6-diaminopimeloyl-D-alanyl-D-alanine. Undecaprenyl-diphospho-N-acetylmuramoyl-L-alanyl-D-glutamyl-meso-2,6-diaminopimeloyl-D-alanyl-D-alanine + UDP-N-acetyl-alpha-D-glucosamine <=> Undecaprenyl-diphospho-N-acetylmuramoyl-(N-acetylglucosamine)-L-alanyl-D-glutamyl-meso-2,6-diaminopimeloyl-D-alanyl-D-alanine + UDP (R05032, EC 2.4.1.227). Catalysed by UDP-N-acetylglucosamine--N-acetylmuramyl-(pentapeptide) pyrophosphoryl-undecaprenol N-acetylglucosamine transferase: PBPRA3215.
  UDP-glucose <=> D-Glucose 1-phosphate. UDP-glucose + H2O <=> UMP + D-Glucose 1-phosphate (R00287, EC 3.6.1.9). Catalysed by nucleoside triphosphate diphosphatase: STY3083.
  Sucrose <=> D-Glucose + D-Fructose. Sucrose + H2O <=> D-Fructose + D-Glucose (R00801, EC 3.2.1.10, 3.2.1.20). Catalysed by oligo-1,6-glucosidase: DEXA; alpha-glucosidase: T2462 (PBPRA1726), PBPRB0321.
  alpha,alpha'-Trehalose 6-phosphate <=> D-Glucose. H2O + alpha,alpha'-Trehalose 6-phosphate <=> D-Glucose + D-Glucose 6-phosphate (R00837, EC 3.2.1.93). Catalysed by trehalose-6-phosphate hydrolase: STM4453 (PBPRA1225).
  UDP-glucose <=> Cellulose. UDP-glucose + Cellulose <=> UDP + Cellulose (R02889, EC 2.4.1.12). Catalysed by cellulose synthase (UDP-forming): YHJO (PBPRA1720), AGR_L_30 (PBPRB0306).
  Cellobiose <=> D-Glucose. Cellobiose + H2O <=> 2 D-Glucose (R00306, EC 3.2.1.21). Catalysed by beta-glucosidase: SC5G9.02.
  Cellodextrin <=> Cellobiose. Cellodextrin + (n-2) H2O <=> (n-2) D-Glucose + Cellobiose (R02887, EC 3.2.1.21). Catalysed by beta-glucosidase: SC5G9.02.
  beta-D-Glucoside <=> D-Glucose. beta-D-Glucoside + H2O <=> D-Glucose + ROH (R03527, EC 3.2.1.21). Catalysed by beta-glucosidase: SC5G9.02.
  O-Succinyl-L-homoserine <=> 2-Oxobutanoate. O-Succinyl-L-homoserine + H2O <=> 2-Oxobutanoate + Succinate + Ammonia (R00999, EC 2.5.1.48). Catalysed by cystathionine gamma-synthase: Z5494.
  O-Succinyl-L-homoserine <=> L-Homocysteine. O-Succinyl-L-homoserine + Hydrogen sulfide <=> L-Homocysteine + Succinate (R01288, EC 2.5.1.48). Catalysed by cystathionine gamma-synthase: Z5494.
  3-Hydroxyanthranilate <=> Cinnavalininate. 2 3-Hydroxyanthranilate + 4 Oxygen <=> Cinnavalininate + 2 Superoxide + 2 Hydrogen peroxide + 2 H+ (R02670, EC 1.11.1.6). Catalysed by catalase: CV3549.

The pathway described above: Metabolic pathways - Photobacterium profundum
KEGG pathway ppr01100
